Integrated stress response (ISR) signaling pathway - Parageobacillus thermoglucosidasius DSM 2542
KEGG pathway ptl04156
Organism: Parageobacillus thermoglucosidasius DSM 2542 (Prokaryotes > Bacteria > Bacilli > Parageobacillus)
The steps and any description are KEGG's general ones. This genome's genes are matched to them by orthology.
Class: Cellular Processes > Cell growth and death

## Genes
* dnaK (AOT13_16990): molecular chaperone DnaK [K04043]
* groEL (AOT13_04590): molecular chaperone GroEL [K04077; EC 5.6.1.7]
